Generated by homology with MetaCyc database (JunGeng/Microbiota-D3): methylerythritol phosphate pathway II
Organism: Phocaeicola dorei DSM 17855
7 reactions and 9 genes.

reaction | equation | compartment | EC | gene rule | PMID
1-deoxy-D-xylulose-5-phosphate synthase;1-deoxy-D-xylulose 5-phosphate synthase;1-deoxyxylulose-5-phosphate synthase | D-glyceraldehyde 3-phosphate + H+ + pyruvate → CO2 + 1-deoxy-D-xylulose 5-phosphate | system | 2.2.1.7 | GKD17_RS18050 [WP_007830963.1] or GKD17_RS11160 [WP_007835526.1] or GKD17_RS10695 [WP_007835717.1] or dxs [WP_008655745.1] | -
1-deoxy-D-xylulose 5-phosphate reductoisomerase;1-deoxy-D-ribulose 5-phosphate reductoisomerase | 2-C-methyl-D-erythritol 4-phosphate + NADP+ ⇌ 1-deoxy-D-xylulose 5-phosphate + NADPH + H+ | system | 1.1.1.267 | GKD17_RS01980 [WP_007831332.1] | -
4-(cytidine 5'-diphospho)-2-C-methyl-D-erythritol kinase;4-diphosphocytidyl-2-C-methyl-D-erythritol kinase | 4-(cytidine 5'-diphospho)-2-C-methyl-D-erythritol + ATP → 2-phospho-4-(cytidine 5'-diphospho)-2-C-methyl-D-erythritol + ADP + H+ | system | 2.7.1.148 | ispE [WP_007835127.1] | -
2-C-methyl-D-erythritol 2,4-cyclodiphosphate synthase;2C-methyl-D-erythritol 2,4-cyclodiphosphate synthase | 2-phospho-4-(cytidine 5'-diphospho)-2-C-methyl-D-erythritol → 2-C-methyl-D-erythritol-2,4-cyclodiphosphate + CMP | system | 4.6.1.12 | ispF [WP_007831305.1] | -
4-hydroxy-3-methylbut-2-en-1-yl diphosphate synthase | 2-C-methyl-D-erythritol-2,4-cyclodiphosphate + H+ + 2 Reduced-ferredoxins → (E)-4-hydroxy-3-methylbut-2-en-1-yl diphosphate + 2 Oxidized-ferredoxins + H2O | system | 1.17.7.1 | GKD17_RS01210 [WP_007842021.1] | -
isopentenyl-diphosphate:NAD(P)+ oxidoreductase | (E)-4-hydroxy-3-methylbut-2-en-1-yl diphosphate + 2 H+ + 2 Reduced-ferredoxins → isopentenyl diphosphate + 2 Oxidized-ferredoxins + H2O | system | 1.17.7.4 | GKD17_RS03340 [WP_007836238.1] | -
dimethylallyl-diphosphate:NAD(P)+ oxidoreductase | (E)-4-hydroxy-3-methylbut-2-en-1-yl diphosphate + 2 H+ + 2 Reduced-ferredoxins → dimethylallyl diphosphate + 2 Oxidized-ferredoxins + H2O | system | 1.17.7.4 | GKD17_RS03340 [WP_007836238.1] | -

Genes: GKD17_RS03340, GKD17_RS01210, ispF, GKD17_RS18050, GKD17_RS11160, GKD17_RS10695, dxs, GKD17_RS01980, ispE